modelJoint_HS_ALL_c400 (opencobra/cobratoolbox): Transport, Outer Membrane Porin (part 4 of 6)
Organism: Bacteroides thetaiotaomicron VPI-5482
981 reactions and 17 genes.

472. L-tyrosine transport via diffusion (extracellular to periplasm) (KPTYRtex)
   KPtyr-L [extracellular space] <-> KPtyr-L [compartment p]
   Genes: KPN_00282 or KPN_02636 or KPN_02430 or KPN_00956 or KPN_01445

473. UDP-N-acetyl-D-glucosamine transport via diffusion (extracellular to periplasm) (KPUACGAMtex)
   KPuacgam [extracellular space] <-> KPuacgam [compartment p]
   Genes: KPN_00282 or KPN_02636 or KPN_02430 or KPN_00956 or KPN_01445

474. UDP-N-acetyl-D-galactosamine transport via diffusion (extracellular to periplasm) (KPUDPACGALtex)
   KPudpacgal [extracellular space] <-> KPudpacgal [compartment p]
   Genes: KPN_00282 or KPN_02636 or KPN_02430 or KPN_00956 or KPN_01445

475. UDPgalactose transport via diffusion (extracellular to periplasm) (KPUDPGALtex)
   KPudpgal [extracellular space] <-> KPudpgal [compartment p]
   Genes: KPN_00282 or KPN_02636 or KPN_02430 or KPN_00956 or KPN_01445

476. UDP-D-glucuronate transport via diffusion (extracellular to periplasm) (KPUDPGLCURtex)
   KPudpglcur [extracellular space] <-> KPudpglcur [compartment p]
   Genes: KPN_00282 or KPN_02636 or KPN_02430 or KPN_00956 or KPN_01445

477. UDPglucose transport via diffusion (extracellular to periplasm) (KPUDPGtex)
   KPudpg [extracellular space] <-> KPudpg [compartment p]
   Genes: KPN_00282 or KPN_02636 or KPN_02430 or KPN_00956 or KPN_01445

478. UMP transport via diffusion (extracellular to periplasm) (KPUMPtex)
   KPump [extracellular space] <-> KPump [compartment p]
   Genes: KPN_00282 or KPN_02636 or KPN_02430 or KPN_00956 or KPN_01445

479. uracil transport via diffusion (extracellular to periplasm) (KPURAtex)
   KPura [extracellular space] <-> KPura [compartment p]
   Genes: KPN_00282 or KPN_02636 or KPN_02430 or KPN_00956 or KPN_01445

480. Urea transport via diffusion (extracellular to periplasm) (KPUREAtex)
   KPurea [extracellular space] <-> KPurea [compartment p]
   Genes: KPN_00282 or KPN_02636 or KPN_02430 or KPN_00956 or KPN_01445

481. L-valine transport via diffusion (extracellular to periplasm) (KPVALtex)
   KPval-L [extracellular space] <-> KPval-L [compartment p]
   Genes: KPN_00282 or KPN_02636 or KPN_02430 or KPN_00956 or KPN_01445

482. xanthine transport via diffusion (extracellular to periplasm) (KPXANtex)
   KPxan [extracellular space] <-> KPxan [compartment p]
   Genes: KPN_00282 or KPN_02636 or KPN_02430 or KPN_00956 or KPN_01445

483. XMP transport via diffusion (extracellular to periplasm) (KPXMPtex)
   KPxmp [extracellular space] <-> KPxmp [compartment p]
   Genes: KPN_00282 or KPN_02636 or KPN_02430 or KPN_00956 or KPN_01445

484. xanthosine transport via diffusion (extracellular to periplasm) (KPXTSNtex)
   KPxtsn [extracellular space] <-> KPxtsn [compartment p]
   Genes: KPN_00282 or KPN_02636 or KPN_02430 or KPN_00956 or KPN_01445

485. L-xylulose transport via diffusion (extracellular to periplasm) (KPXYLUtex)
   KPxylu-L [extracellular space] <-> KPxylu-L [compartment p]
   Genes: KPN_00282 or KPN_02636 or KPN_02430 or KPN_00956 or KPN_01445

486. D-xylose transport via diffusion (extracellular to periplasm) (KPXYLtex)
   KPxyl-D [extracellular space] <-> KPxyl-D [compartment p]
   Genes: KPN_00282 or KPN_02636 or KPN_02430 or KPN_00956 or KPN_01445

487. zinc (Zn+2) transport via diffusion (extracellular to periplasm) (KPZn2tex)
   KPzn2 [extracellular space] <-> KPzn2 [compartment p]
   Genes: KPN_00282 or KPN_02636 or KPN_02430 or KPN_00956 or KPN_01445

488. (R)-Propane-1,2-diol transport via diffusion (extracellular to periplasm) (ES12PPDRTEX)
   ES12ppd-R [extracellular space] <-> ES12ppd-R [compartment p]
   Genes: (ECs0268) or (ECs1012) or (ECs3104)

489. (S)-Propane-1,2-diol transport via diffusion (extracellular to periplasm) (ES12PPDSTEX)
   ES12ppd-S [extracellular space] <-> ES12ppd-S [compartment p]
   Genes: (ECs0268) or (ECs1012) or (ECs3104)

490. 23cAMP transport via diffusion (extracellular to periplasm) (ES23CAMPTEX)
   ES23camp [extracellular space] <-> ES23camp [compartment p]
   Genes: (ECs0268) or (ECs1012) or (ECs3104)

491. 23cCMP transport via diffusion (extracellular to periplasm) (ES23CCMPTEX)
   ES23ccmp [extracellular space] <-> ES23ccmp [compartment p]
   Genes: (ECs0268) or (ECs1012) or (ECs3104)

492. 23cGMP transport via diffusion (extracellular to periplasm) (ES23CGMPTEX)
   ES23cgmp [extracellular space] <-> ES23cgmp [compartment p]
   Genes: (ECs0268) or (ECs1012) or (ECs3104)

493. 23cUMP transport via diffusion (extracellular to periplasm) (ES23CUMPTEX)
   ES23cump [extracellular space] <-> ES23cump [compartment p]
   Genes: (ECs0268) or (ECs1012) or (ECs3104)

494. 2,3-diaminopropionate transport via diffusion (ES23DAPPATEX)
   ES23dappa [extracellular space] <-> ES23dappa [compartment p]
   Genes: (ECs0268) or (ECs1012) or (ECs3104)

495. meso-2,6-Diaminoheptanedioate transport via diffusion (extracellular to periplasm) (ES26DAHTEX)
   ES26dap-M [extracellular space] <-> ES26dap-M [compartment p]
   Genes: (ECs0268) or (ECs1012) or (ECs3104)

496. dihydroxyphenylacetaldehyde transport via diffusion (extracellular to periplasm) (ES34DHPACTEX)
   ES34dhpac [extracellular space] <-> ES34dhpac [compartment p]
   Genes: (ECs0268) or (ECs1012) or (ECs3104)

497. 3AMP transport via diffusion (extracellular to periplasm) (ES3AMPTEX)
   ES3amp [extracellular space] <-> ES3amp [compartment p]
   Genes: (ECs0268) or (ECs1012) or (ECs3104)

498. 3CMP transport via diffusion (extracellular to periplasm) (ES3CMPTEX)
   ES3cmp [extracellular space] <-> ES3cmp [compartment p]
   Genes: (ECs0268) or (ECs1012) or (ECs3104)

499. 3GMP transport via diffusion (extracellular to periplasm) (ES3GMPTEX)
   ES3gmp [extracellular space] <-> ES3gmp [compartment p]
   Genes: (ECs0268) or (ECs1012) or (ECs3104)

500. LalaDgluMdap (tripeptide) transport via diffusion (extracellular to periplasm) (ES3PEPTTEX)
   ESlaladglumdap [extracellular space] <-> ESlaladglumdap [compartment p]
   Genes: (ECs0268) or (ECs1012) or (ECs3104)

501. 3UMP transport via diffusion (extracellular to periplasm) (ES3UMPTEX)
   ES3ump [extracellular space] <-> ES3ump [compartment p]
   Genes: (ECs0268) or (ECs1012) or (ECs3104)

502. 4-hydroxyphenylacetaldehyde transport via diffusion (extracellular to periplasm) (ES4HOXPACDTEX)
   ES4hoxpacd [extracellular space] <-> ES4hoxpacd [compartment p]
   Genes: (ECs0268) or (ECs1012) or (ECs3104)

503. LalaDgluMdapDala (pentapeptide) transport via diffusion (extracellular to periplasm) (ES4PEPTTEX)
   ESlaladglumdapdala [extracellular space] <-> ESlaladglumdapdala [compartment p]
   Genes: (ECs0268) or (ECs1012) or (ECs3104)

504. 5-Dehydro-D-gluconate transport via diffusion (extracellular to periplasm) (ES5DGLCNTEX)
   ES5dglcn [extracellular space] <-> ES5dglcn [compartment p]
   Genes: (ECs0268) or (ECs1012) or (ECs3104)

505. 4-aminobutyrate transport via diffusion (extracellular to periplasm) (ESABUTTEX)
   ES4abut [extracellular space] <-> ES4abut [compartment p]
   Genes: (ECs0268) or (ECs1012) or (ECs3104)

506. acetoacetate transport via diffusion (extracellular to periplasm) (ESACACTEX)
   ESacac [extracellular space] <-> ESacac [compartment p]
   Genes: (ECs0268) or (ECs1012) or (ECs3104)

507. acetaldehyde transport via diffusion (extracellular to periplasm) (ESACALDTEX)
   ESacald [extracellular space] <-> ESacald [compartment p]
   Genes: (ECs0268) or (ECs1012) or (ECs3104)

508. N-acetyl-D-galactosamine 1-phosphate transport via diffusion (extracellular to periplasm) (ESACGAL1PTEX)
   ESacgal1p [extracellular space] <-> ESacgal1p [compartment p]
   Genes: (ECs0268) or (ECs1012) or (ECs3104)

509. N-acetyl-D-galactosamine transport via diffusion (extracellular to periplasm) (ESACGALTEX)
   ESacgal [extracellular space] <-> ESacgal [compartment p]
   Genes: (ECs0268) or (ECs1012) or (ECs3104)

510. N-acetyl-D-glucosamine 1-phosphate transport via diffusion (extracellular to periplasm) (ESACGAM1PTEX)
   ESacgam1p [extracellular space] <-> ESacgam1p [compartment p]
   Genes: (ECs0268) or (ECs1012) or (ECs3104)

511. N-Acetyl-D-glucosamine transport via diffusion (extracellular to periplasm) (ESACGATEX)
   ESacgam [extracellular space] <-> ESacgam [compartment p]
   Genes: (ECs0268) or (ECs1012) or (ECs3104)

512. N-acetyl-D-mannosamine transport via diffusion (extracellular to periplasm) (ESACMANATEX)
   ESacmana [extracellular space] <-> ESacmana [compartment p]
   Genes: (ECs0268) or (ECs1012) or (ECs3104)

513. N-acetylmuramate transport via diffusion (extracellular to periplasm) (ESACMUMTEX)
   ESacmum [extracellular space] -> ESacmum [compartment p]
   Genes: (ECs0268) or (ECs1012) or (ECs3104)

514. O-Acetyl-L-serine transport via diffusion (extracellular to periplasm) (ESACSERTEX)
   ESacser [extracellular space] <-> ESacser [compartment p]
   Genes: (ECs0268) or (ECs1012) or (ECs3104)

515. Acetate transport via diffusion (extracellular to periplasm) (ESACTEX)
   ESac [extracellular space] <-> ESac [compartment p]
   Genes: (ECs0268) or (ECs1012) or (ECs3104)

516. adenine transport via diffusion (extracellular to periplasm) (ESADETEX)
   ESade [extracellular space] <-> ESade [compartment p]
   Genes: (ECs0268) or (ECs1012) or (ECs3104)

517. agmatine transport via diffusion (extracellular to periplasm) (ESAGMTEX)
   ESagm [extracellular space] <-> ESagm [compartment p]
   Genes: (ECs0268) or (ECs1012) or (ECs3104)

518. alpha-ketoglutarate transport via diffusion (extracellular to periplasm) (ESAKGTEX)
   ESakg [extracellular space] <-> ESakg [compartment p]
   Genes: (ECs0268) or (ECs1012) or (ECs3104)

519. D-alanyl-D-alanine (DalaDala) transport via diffusion (extracellular to periplasm) (ESALAALATEX)
   ESalaala [extracellular space] <-> ESalaala [compartment p]
   Genes: (ECs0268) or (ECs1012) or (ECs3104)

520. L-alanine transport via diffusion (extracellular to periplasm) (ESALATEX)
   ESala-L [extracellular space] <-> ESala-L [compartment p]
   Genes: (ECs0268) or (ECs1012) or (ECs3104)

521. Allose transport via diffusion (extracellular to periplasm) (ESALLTEX)
   ESall-D [extracellular space] <-> ESall-D [compartment p]
   Genes: (ECs0268) or (ECs1012) or (ECs3104)

522. allantoin transport via diffusion (extracellular to periplasm) (ESALLTNTEX)
   ESalltn [extracellular space] <-> ESalltn [compartment p]
   Genes: (ECs0268) or (ECs1012) or (ECs3104)

523. AMP transport via diffusion (extracellular to periplasm) (ESAMPTEX)
   ESamp [extracellular space] <-> ESamp [compartment p]
   Genes: (ECs1012) or (ECs3104) or (ECs0268)

524. GlcNAc-anhMurNAc transport via diffusion (extracellular to periplasm) (ESANHGMTEX)
   ESanhgm [extracellular space] <-> ESanhgm [compartment p]
   Genes: (ECs0268) or (ECs1012) or (ECs3104)

525. L-arabinose transport via diffusion (extracellular to periplasm) (ESARBTEX)
   ESarab-L [extracellular space] <-> ESarab-L [compartment p]
   Genes: (ECs0268) or (ECs1012) or (ECs3104)

526. L-arginine transport via diffusion (extracellular to periplasm) (ESARGTEX)
   ESarg-L [extracellular space] <-> ESarg-L [compartment p]
   Genes: (ECs0268) or (ECs1012) or (ECs3104)

527. L-ascorbate transport via diffusion (extracellular to periplasm) (ESASCBTEX)
   ESascb-L [extracellular space] <-> ESascb-L [compartment p]
   Genes: (ECs0268) or (ECs1012) or (ECs3104)

528. L-asparagine transport via diffusion (extracellular to periplasm) (ESASNTEX)
   ESasn-L [extracellular space] <-> ESasn-L [compartment p]
   Genes: (ECs0268) or (ECs1012) or (ECs3104)

529. arsenite transport via diffusion (extracellular to periplasm) (ESASO3TEX)
   ESaso3 [extracellular space] <-> ESaso3 [compartment p]
   Genes: (ECs0268) or (ECs1012) or (ECs3104)

530. L-aspartate transport via diffusion (extracellular to periplasm) (ESASPTEX)
   ESasp-L [extracellular space] <-> ESasp-L [compartment p]
   Genes: (ECs0268) or (ECs1012) or (ECs3104)

531. beta-alanine transport via diffusion (extracellular to periplasm) (ESBALATEX)
   ESala-B [extracellular space] <-> ESala-B [compartment p]
   Genes: (ECs0268) or (ECs1012) or (ECs3104)

532. butanesulfonate transport via diffusion (extracellular to periplasm) (ESBUTSO3TEX)
   ESbutso3 [extracellular space] <-> ESbutso3 [compartment p]
   Genes: (ECs0268) or (ECs1012) or (ECs3104)

533. Butyrate transport via diffusion (extracellular to periplasm) (ESBUTTEX)
   ESbut [extracellular space] <-> ESbut [compartment p]
   Genes: (ECs0268) or (ECs1012) or (ECs3104)

534. calcium (Ca+2) transport via diffusion (extracellular to periplasm) (ESCA2TEX)
   ESca2 [extracellular space] <-> ESca2 [compartment p]
   Genes: (ECs0268) or (ECs1012) or (ECs3104)

535. cadmium (Cd+2) transport via diffusion (extracellular to periplasm) (ESCD2TEX)
   EScd2 [extracellular space] <-> EScd2 [compartment p]
   Genes: (ECs0268) or (ECs1012) or (ECs3104)

536. L-Cysteinylglycine transport via diffusion (extracellular to periplasm) (ESCGLYTEX)
   EScgly [extracellular space] <-> EScgly [compartment p]
   Genes: (ECs0268) or (ECs1012) or (ECs3104)

537. choline transport via diffusion (extracellular to periplasm) (ESCHLTEX)
   ESchol [extracellular space] <-> ESchol [compartment p]
   Genes: (ECs0268) or (ECs1012) or (ECs3104)

538. citrate transport via diffusion (extracellular to periplasm) (ESCITTEX)
   EScit [extracellular space] <-> EScit [compartment p]
   Genes: (ECs0268) or (ECs1012) or (ECs3104)

539. chloride (Cl-1) transport via diffusion (extracellular to periplasm) (ESCLTEX)
   EScl [extracellular space] <-> EScl [compartment p]
   Genes: (ECs0268) or (ECs1012) or (ECs3104)

540. CMP transport via diffusion (extracellular to periplasm) (ESCMPTEX)
   EScmp [extracellular space] <-> EScmp [compartment p]
   Genes: (ECs0268) or (ECs1012) or (ECs3104)

541. CO2 transport via diffusion (extracellular to periplasm) (ESCO2TEX)
   ESco2 [extracellular space] <-> ESco2 [compartment p]
   Genes: (ECs0268) or (ECs1012) or (ECs3104)

542. cobalt (Co+2) transport via diffusion (extracellular to periplasm) (ESCOBALT2TEX)
   EScobalt2 [extracellular space] <-> EScobalt2 [compartment p]
   Genes: (ECs0268) or (ECs1012) or (ECs3104)

543. L-carnitine transport via diffusion (extracellular to periplasm) (ESCRNTEX)
   EScrn [extracellular space] <-> EScrn [compartment p]
   Genes: (ECs0268) or (ECs1012) or (ECs3104)

544. cytosine transport via diffusion (extracellular to periplasm) (ESCSNTEX)
   EScsn [extracellular space] <-> EScsn [compartment p]
   Genes: (ECs0268) or (ECs1012) or (ECs3104)

545. copper (Cu+2) transport via diffusion (extracellular to periplasm) (ESCU2TEX)
   EScu2 [extracellular space] <-> EScu2 [compartment p]
   Genes: (ECs3104) or (ECs0268) or (ECs1012)

546. copper (Cu+1) transport via diffusion (extracellular to periplasm) (ESCUTEX)
   EScu [extracellular space] <-> EScu [compartment p]
   Genes: (ECs0268) or (ECs1012) or (ECs3104)

547. Cyanide transport via diffusion (extracellular to periplasm) (ESCYANTEX)
   EScyan [extracellular space] <-> EScyan [compartment p]
   Genes: (ECs0268) or (ECs1012) or (ECs3104)

548. Cyanate transport via diffusion (extracellular to periplasm) (ESCYNTTEX)
   EScynt [extracellular space] <-> EScynt [compartment p]
   Genes: (ECs0268) or (ECs1012) or (ECs3104)

549. D-cysteine transport via diffusion (extracellular to periplasm) (ESCYSDTEX)
   EScys-D [extracellular space] <-> EScys-D [compartment p]
   Genes: (ECs0268) or (ECs1012) or (ECs3104)

550. L-cysteine transport via diffusion (extracellular to periplasm) (ESCYSTEX)
   EScys-L [extracellular space] <-> EScys-L [compartment p]
   Genes: (ECs0268) or (ECs1012) or (ECs3104)

551. cytidine transport via diffusion (extracellular to periplasm) (ESCYTDTEX)
   EScytd [extracellular space] <-> EScytd [compartment p]
   Genes: (ECs0268) or (ECs1012) or (ECs3104)

552. D-Alanine transport via diffusion (extracellular to periplasm) (ESDALATEX)
   ESala-D [extracellular space] <-> ESala-D [compartment p]
   Genes: (ECs0268) or (ECs1012) or (ECs3104)

553. dAMP transport via diffusion (extracellular to periplasm) (ESDAMPTEX)
   ESdamp [extracellular space] <-> ESdamp [compartment p]
   Genes: (ECs0268) or (ECs1012) or (ECs3104)

554. 1,5-Diaminopentane transport via diffusion (extracellular to periplasm) (ESDAPTEX)
   ES15dap [extracellular space] <-> ES15dap [compartment p]
   Genes: (ECs0268) or (ECs1012) or (ECs3104)

555. Decanoate transport via diffusion (extracellular to periplasm) (ESDCATEX)
   ESdca [extracellular space] <-> ESdca [compartment p]
   Genes: (ECs0268) or (ECs1012) or (ECs3104)

556. dCMP transport via diffusion (extracellular to periplasm) (ESDCMPTEX)
   ESdcmp [extracellular space] <-> ESdcmp [compartment p]
   Genes: (ECs0268) or (ECs1012) or (ECs3104)

557. 2-dehydro-3-deoxy-D-gluconate transport via diffusion (extracellular to periplasm) (ESDDGLCNTEX)
   ES2ddglcn [extracellular space] <-> ES2ddglcn [compartment p]
   Genes: (ECs0268) or (ECs1012) or (ECs3104)

558. dGMP transport via diffusion (extracellular to periplasm) (ESDGMPTEX)
   ESdgmp [extracellular space] <-> ESdgmp [compartment p]
   Genes: (ECs0268) or (ECs1012) or (ECs3104)

559. deoxyguanosine transport via diffusion (extracellular to periplasm) (ESDGSNTEX)
   ESdgsn [extracellular space] <-> ESdgsn [compartment p]
   Genes: (ECs0268) or (ECs1012) or (ECs3104)

560. Dihydroxyacetone transport via diffusion (extracellular to periplasm) (ESDHATEX)
   ESdha [extracellular space] <-> ESdha [compartment p]
   Genes: (ECs0268) or (ECs1012) or (ECs3104)

561. dIMP transport via diffusion (extracellular to periplasm) (ESDIMPTEX)
   ESdimp [extracellular space] <-> ESdimp [compartment p]
   Genes: (ECs0268) or (ECs1012) or (ECs3104)

562. deoxyinosine transport via diffusion (extracellular to periplasm) (ESDINSTEX)
   ESdin [extracellular space] <-> ESdin [compartment p]
   Genes: (ECs0268) or (ECs1012) or (ECs3104)

563. Dimethyl sulfoxide transport via diffusion (extracellular to periplasm) (ESDMSOTEX)
   ESdmso [extracellular space] <-> ESdmso [compartment p]
   Genes: (ECs0268) or (ECs1012) or (ECs3104)

564. Dimethyl sulfide transport via diffusion (extracellular to periplasm) (ESDMSTEX)
   ESdms [extracellular space] <-> ESdms [compartment p]
   Genes: (ECs0268) or (ECs1012) or (ECs3104)

565. dopamine transport via diffusion (extracellular to periplasm) (ESDOPATEX)
   ESdopa [extracellular space] <-> ESdopa [compartment p]
   Genes: (ECs0268) or (ECs1012) or (ECs3104)

566. D-serine transport via diffusion (extracellular to periplasm) (ESDSERTEX)
   ESser-D [extracellular space] <-> ESser-D [compartment p]
   Genes: (ECs0268) or (ECs1012) or (ECs3104)

567. dTMP transport via diffusion (extracellular to periplasm) (ESDTMPTEX)
   ESdtmp [extracellular space] <-> ESdtmp [compartment p]
   Genes: (ECs0268) or (ECs1012) or (ECs3104)

568. dUMP transport via diffusion (extracellular to periplasm) (ESDUMPTEX)
   ESdump [extracellular space] <-> ESdump [compartment p]
   Genes: (ECs0268) or (ECs1012) or (ECs3104)

569. D-lactate transport via diffusion (extracellular to periplasm) (ESD_LACTEX)
   ESlac-D [extracellular space] <-> ESlac-D [compartment p]
   Genes: NONE

570. ethanolamine transport via diffusion (extracellular) (ESETHATEX)
   ESetha [extracellular space] <-> ESetha [compartment p]
   Genes: (ECs0268) or (ECs1012) or (ECs3104)

571. ethanesulfonate transport via diffusion (extracellular to periplasm) (ESETHSO3TEX)
   ESethso3 [extracellular space] <-> ESethso3 [compartment p]
   Genes: (ECs0268) or (ECs1012) or (ECs3104)

572. ethanol transport via diffusion (extracellular to periplasm) (ESETOHTEX)
   ESetoh [extracellular space] <-> ESetoh [compartment p]
   Genes: (ECs0268) or (ECs1012) or (ECs3104)

573. fructose 6-phosphate transport via diffusion (extracellular to periplasm) (ESF6PTEX)
   ESf6p [extracellular space] <-> ESf6p [compartment p]
   Genes: (ECs0268) or (ECs1012) or (ECs3104)

574. formaldehyde transport via diffusion (extracellular to periplasm) (ESFALDTEX)
   ESfald [extracellular space] <-> ESfald [compartment p]
   Genes: (ECs0268) or (ECs1012) or (ECs3104)

575. iron (II) transport via diffusion (extracellular to periplasm) (ESFE2TEX)
   ESfe2 [extracellular space] <-> ESfe2 [compartment p]
   Genes: (ECs0268) or (ECs1012) or (ECs3104)

576. iron (III) transport via diffusion (extracellular to periplasm) (ESFE3TEX)
   ESfe3 [extracellular space] <-> ESfe3 [compartment p]
   Genes: (ECs0268) or (ECs1012) or (ECs3104)

577. formate transport via diffusion (extracellular to periplasm) (ESFORTEX)
   ESfor [extracellular space] <-> ESfor [compartment p]
   Genes: (ECs0268) or (ECs1012) or (ECs3104)

578. fructoselysine transporter via diffusion (extracellular) (ESFRULYSTEX)
   ESfrulys [extracellular space] <-> ESfrulys [compartment p]
   Genes: (ECs0268) or (ECs1012) or (ECs3104)

579. D-fructose transport via diffusion (extracellular to periplasm) (ESFRUTEX)
   ESfru [extracellular space] <-> ESfru [compartment p]
   Genes: (ECs0268) or (ECs1012) or (ECs3104)

580. D-fructuronate transport via diffusion (extracellular) (ESFRUURTEX)
   ESfruur [extracellular space] <-> ESfruur [compartment p]
   Genes: (ECs0268) or (ECs1012) or (ECs3104)

581. L-fucose transport via diffusion (extracellular to periplasm) (ESFUCTEX)
   ESfuc-L [extracellular space] <-> ESfuc-L [compartment p]
   Genes: (ECs0268) or (ECs1012) or (ECs3104)

582. Fumarate transport via diffusion (extracellular to periplasm) (ESFUMTEX)
   ESfum [extracellular space] <-> ESfum [compartment p]
   Genes: (ECs0268) or (ECs1012) or (ECs3104)

583. D-glucose 1-phosphate transport via diffusion (ESG1PTEX)
   ESg1p [extracellular space] <-> ESg1p [compartment p]
   Genes: (ECs0268) or (ECs1012) or (ECs3104)

584. glycero-3-phosphocholine transport via diffusion (extracellular to periplasm) (ESG3PCTEX)
   ESg3pc [extracellular space] <-> ESg3pc [compartment p]
   Genes: (ECs0268) or (ECs1012) or (ECs3104)

585. glycero-3-phosphoethanolamine transport via diffusion (extracellular to periplasm) (ESG3PETEX)
   ESg3pe [extracellular space] <-> ESg3pe [compartment p]
   Genes: (ECs0268) or (ECs1012) or (ECs3104)

586. glycerophoglycerol transport via diffusion (extracellular to periplasm) (ESG3PGTEX)
   ESg3pg [extracellular space] <-> ESg3pg [compartment p]
   Genes: (ECs0268) or (ECs1012) or (ECs3104)

587. glycero-3-phospho-1-inositol transport via diffusion (extracellular to periplasm) (ESG3PITEX)
   ESg3pi [extracellular space] <-> ESg3pi [compartment p]
   Genes: (ECs0268) or (ECs1012) or (ECs3104)

588. glycerophosphserine transport via diffusion (extracellular to periplasm) (ESG3PSTEX)
   ESg3ps [extracellular space] <-> ESg3ps [compartment p]
   Genes: (ECs0268) or (ECs1012) or (ECs3104)

589. glucose 6-phosphate transport via diffusion (extracellular to periplasm) (ESG6PTEX)
   ESg6p [extracellular space] <-> ESg6p [compartment p]
   Genes: (ECs0268) or (ECs1012) or (ECs3104)

590. D-galactose 1-phosphate transport via diffusion (extracellular to periplasm) (ESGAL1PTEX)
   ESgal1p [extracellular space] <-> ESgal1p [compartment p]
   Genes: (ECs0268) or (ECs1012) or (ECs3104)

591. beta D-galactose transport via diffusion (extracellular to periplasm) (ESGALBDTEX)
   ESgal_bd [extracellular space] <-> ESgal_bd [compartment p]
   Genes: (ECs0268) or (ECs1012) or (ECs3104)

592. L-galactonate transport via diffusion (extracellular to periplasm) (ESGALCTNLTEX)
   ESgalctn-L [extracellular space] <-> ESgalctn-L [compartment p]
   Genes: (ECs3104) or (ECs1012) or (ECs0268)

593. D-galactonate transport via diffusion (extracellular to periplasm) (ESGALCTNTEX)
   ESgalctn-D [extracellular space] <-> ESgalctn-D [compartment p]
   Genes: (ECs0268) or (ECs1012) or (ECs3104)

594. D-galactarte transport via diffusion (extracellular to periplasm) (ESGALCTTEX)
   ESgalct-D [extracellular space] <-> ESgalct-D [compartment p]
   Genes: (ECs0268) or (ECs1012) or (ECs3104)

595. D-galactose transport via diffusion (extracellular to periplasm) (ESGALTEX)
   ESgal [extracellular space] <-> ESgal [compartment p]
   Genes: (ECs0268) or (ECs1012) or (ECs3104)

596. Galactitol transport via diffusion (extracellular to periplasm) (ESGALTTEX)
   ESgalt [extracellular space] <-> ESgalt [compartment p]
   Genes: (ECs0268) or (ECs1012) or (ECs3104)

597. D-galacturonate transport via diffusion (extracellular to periplasm) (ESGALURTEX)
   ESgalur [extracellular space] <-> ESgalur [compartment p]
   Genes: (ECs0268) or (ECs1012) or (ECs3104)

598. D-glucosamine 6-phosphate transport via diffusion (extracellular to periplasm) (ESGAMAN6PTEX)
   ESgam6p [extracellular space] <-> ESgam6p [compartment p]
   Genes: (ECs0268) or (ECs1012) or (ECs3104)

599. D-glucosamine transport via diffusion (extracellular to periplasm) (ESGAMTEX)
   ESgam [extracellular space] <-> ESgam [compartment p]
   Genes: (ECs0268) or (ECs1012) or (ECs3104)

600. gamma-butyrobetaine transport via diffusion (extracellular to periplasm) (ESGBBTNTEX)
   ESgbbtn [extracellular space] <-> ESgbbtn [compartment p]
   Genes: (ECs0268) or (ECs1012) or (ECs3104)

601. GDP transport via diffusion (extracellular to periplasm) (ESGDPTEX)
   ESgdp [extracellular space] <-> ESgdp [compartment p]
   Genes: (ECs0268) or (ECs1012) or (ECs3104)

602. D-gluconate transport via diffusion (extracellular to periplasm) (ESGLCNTEX)
   ESglcn [extracellular space] <-> ESglcn [compartment p]
   Genes: (ECs0268) or (ECs1012) or (ECs3104)

603. D-glucarate transport via diffusion (extracellular to periplasm) (ESGLCRTEX)
   ESglcr [extracellular space] <-> ESglcr [compartment p]
   Genes: (ECs0268) or (ECs1012) or (ECs3104)

604. glucose transport via diffusion (extracellular to periplasm) (ESGLCTEX)
   ESglc-D [extracellular space] <-> ESglc-D [compartment p]
   Genes: (ECs0268) or (ECs1012) or (ECs3104)

605. D-glucuronate 1-phosphate transport via diffusion (extracellular to periplasm) (ESGLCUR1PTEX)
   ESglcur1p [extracellular space] <-> ESglcur1p [compartment p]
   Genes: (ECs0268) or (ECs1012) or (ECs3104)

606. D-glucuronat transport via diffusion (extracellular to periplasm) (ESGLCURTEX)
   ESglcur [extracellular space] <-> ESglcur [compartment p]
   Genes: (ECs0268) or (ECs1012) or (ECs3104)

607. L-glutamine transport via diffusion (extracellular to periplasm) (ESGLNTEX)
   ESgln-L [extracellular space] <-> ESgln-L [compartment p]
   Genes: (ECs1012) or (ECs3104) or (ECs0268)

608. L-glutamate transport via diffusion (extracellular to periplasm) (ESGLUTEX)
   ESglu-L [extracellular space] <-> ESglu-L [compartment p]
   Genes: (ECs0268) or (ECs1012) or (ECs3104)

609. Glyceraldehyde transport via diffusion (extracellular to periplasm) (ESGLYALDTEX)
   ESglyald [extracellular space] <-> ESglyald [compartment p]
   Genes: (ECs0268) or (ECs1012) or (ECs3104)

610. Glycine betaine transport via diffusion (extracellular to periplasm) (ESGLYBTEX)
   ESglyb [extracellular space] <-> ESglyb [compartment p]
   Genes: (ECs0268) or (ECs1012) or (ECs3104)

611. Glycerol-2-phosphate transport via diffusion (extracellular to periplasm) (ESGLYC2PTEX)
   ESglyc2p [extracellular space] <-> ESglyc2p [compartment p]
   Genes: (ECs0268) or (ECs1012) or (ECs3104)

612. Glycerol-3-phosphate transport via diffusion (extracellular to periplasm) (ESGLYC3PTEX)
   ESglyc3p [extracellular space] <-> ESglyc3p [compartment p]
   Genes: (ECs0268) or (ECs1012) or (ECs3104)

613. D-glycerate transport via diffusion (extracellular to periplasm) (ESGLYCATEX)
   ESglyc-R [extracellular space] <-> ESglyc-R [compartment p]
   Genes: (ECs0268) or (ECs1012) or (ECs3104)

614. glycolate transport via diffusion (extracellular to periplasm) (ESGLYCLTTEX)
   ESglyclt [extracellular space] <-> ESglyclt [compartment p]
   Genes: (ECs0268) or (ECs1012) or (ECs3104)

615. glycerol transport via diffusion (extracellular to periplasm) (ESGLYCTEX)
   ESglyc [extracellular space] <-> ESglyc [compartment p]
   Genes: (ECs0268) or (ECs1012) or (ECs3104)

616. Glycine transport via diffusion (extracellular to periplasm) (ESGLYTEX)
   ESgly [extracellular space] <-> ESgly [compartment p]
   Genes: (ECs0268) or (ECs1012) or (ECs3104)

617. GMP transport via diffusion (extracellular to periplasm) (ESGMPTEX)
   ESgmp [extracellular space] <-> ESgmp [compartment p]
   Genes: (ECs0268) or (ECs1012) or (ECs3104)

618. guanosine transport via diffusion (extracellular to periplasm) (ESGSNTEX)
   ESgsn [extracellular space] <-> ESgsn [compartment p]
   Genes: (ECs0268) or (ECs1012) or (ECs3104)

619. glutathione (ox) transport via diffusion (extracellular to periplasm) (ESGTHOXTEX)
   ESgthox [extracellular space] <-> ESgthox [compartment p]
   Genes: (ECs0268) or (ECs1012) or (ECs3104)

620. glutathione transport via diffusion (extracellular to periplasm) (ESGTHRDTEX)
   ESgthrd [extracellular space] <-> ESgthrd [compartment p]
   Genes: (ECs0268) or (ECs1012) or (ECs3104)

621. GTP transport via diffusion (extracellular to periplasm) (ESGTPTEX)
   ESgtp [extracellular space] <-> ESgtp [compartment p]
   Genes: (ECs0268) or (ECs1012) or (ECs3104)

622. hydrogen peroxide transport via diffusion (external) (ESH2O2TEX)
   ESh2o2 [extracellular space] <-> ESh2o2 [compartment p]
   Genes: (ECs0268) or (ECs1012) or (ECs3104)

623. h2s transport via diffusion (extracellular to periplasm) (ESH2STEX)
   ESh2s [extracellular space] <-> ESh2s [compartment p]
   Genes: (ECs0268) or (ECs1012) or (ECs3104)

624. hydrogen transport via diffusion (extracellular to periplasm) (ESH2TEX)
   ESh2 [extracellular space] <-> ESh2 [compartment p]
   Genes: (ECs0268) or (ECs1012) or (ECs3104)

625. 3-hydroxycinnamic acid transport via diffusion (extracellular to periplasm) (ESHCINNMTEX)
   ES3hcinnm [extracellular space] <-> ES3hcinnm [compartment p]
   Genes: (ECs0268) or (ECs1012) or (ECs3104)

626. mercury (Hg+2) transport via diffusion (extracellular to periplasm) (ESHG2TEX)
   EShg2 [extracellular space] <-> EShg2 [compartment p]
   Genes: (ECs0268) or (ECs1012) or (ECs3104)

627. L-histidine transport via diffusion (extracellular to periplasm) (ESHISTEX)
   EShis-L [extracellular space] <-> EShis-L [compartment p]
   Genes: (ECs0268) or (ECs1012) or (ECs3104)

628. L-homoserine transport via diffusion (extracellular to periplasm) (ESHOMTEX)
   EShol [extracellular space] <-> EShol [compartment p]
   Genes: (ECs0268) or (ECs1012) or (ECs3104)

629. 3-(3-hydroxyphenyl)propionate transport via diffusion (extracellular to periplasm) (ESHPPPNTEX)
   ES3hpppn [extracellular space] <-> ES3hpppn [compartment p]
   Genes: (ECs0268) or (ECs1012) or (ECs3104)

630. proton transport via diffusion (extracellular to periplasm) (ESHTEX)
   ESh [extracellular space] <-> ESh [compartment p]
   Genes: (ECs1012) or (ECs3104) or (ECs0268)

631. Hexanoate transport via diffusion (extracellular to periplasm) (ESHXATEX)
   EShxa [extracellular space] <-> EShxa [compartment p]
   Genes: (ECs0268) or (ECs1012) or (ECs3104)

632. Hypoxanthine transport via diffusion (extracellular to periplasm) (ESHYXNTEX)
   EShxan [extracellular space] <-> EShxan [compartment p]
   Genes: (ECs0268) or (ECs1012) or (ECs3104)

633. L-idonate transport via diffusion (extracellular to periplasm) (ESIDONTEX)
   ESidon-L [extracellular space] <-> ESidon-L [compartment p]
   Genes: (ECs0268) or (ECs1012) or (ECs3104)

634. L-isoleucine transport via diffusion (extracellular to periplasm) (ESILETEX)
   ESile-L [extracellular space] <-> ESile-L [compartment p]
   Genes: (ECs0268) or (ECs1012) or (ECs3104)

635. IMP transport via diffusion (extracellular to periplasm) (ESIMPTEX)
   ESimp [extracellular space] <-> ESimp [compartment p]
   Genes: (ECs0268) or (ECs1012) or (ECs3104)

636. Indole transport via diffusion (extracellular to periplasm) (ESINDOLETEX)
   ESindole [extracellular space] <-> ESindole [compartment p]
   Genes: (ECs0268) or (ECs1012) or (ECs3104)

637. inositol transport via diffusion (extracellular to periplasm) (ESINSTTEX)
   ESinost [extracellular space] <-> ESinost [compartment p]
   Genes: (ECs0268) or (ECs1012) or (ECs3104)